One subsystem of B_vulgatus_HM_720 (behzadk/ParaGEM), a genome-scale metabolic model of an organism or community that the file does not name: 7 reactions and 6 genes.
The model file names no subsystems; reactions are grouped by the subsystem or pathway that their identifiers have in BiGG, VMH, KEGG or MetaCyc, so a group may be only a fragment of its pathway.

1. Nicotinate-mononucleotide adenylyltransferase, EC 6.3.5.1
   ATP + Deamino-NAD+ + L-Glutamine + H2O => AMP + L-Glutamate + H+ + Nicotinamide adenine dinucleotide + Diphosphate  (cytosol)
   Genes: EIY81925_1

2. Nicotinate D-ribonucleotide synthase (ATP), EC 2.7.1.173
   ATP + Nicotinate D-ribonucleoside => ADP + H+ + Nicotinate D-ribonucleotide  (cytosol)
   Genes: EIY72922_1 or EIY72961_1 or EIY72962_1

3. 5'-nucleotidase, EC 3.1.3.5
   H2O + Nicotinate D-ribonucleotide => Phosphate + Nicotinate D-ribonucleoside  (cytosol)
   Genes: EIY72962_1

4. Nicotinamide ribonucleotide phosphohydrolase, EC 3.1.3.5
   H2O + NMN => Phosphate + N Ribosylnicotinamide C11H15N2O5  (cytosol)
   Genes: EIY72922_1 or EIY72961_1 or EIY72962_1

5. Purine nucleoside phosphorylase, EC 2.4.2.1
   Phosphate + N Ribosylnicotinamide C11H15N2O5 <=> H+ + Nicotinamide + Alpha-D-Ribose 1-phosphate  (cytosol)
   Genes: EIY76391_1 or EIY80485_1

6. NMN synthetase, EC 2.4.2.12
   H+ + Nicotinamide + 5-Phospho-alpha-D-ribose 1-diphosphate => NMN + Diphosphate  (cytosol)

7. Nucleotide phosphatase, EC 2.4.2.1
   H+ + Nicotinate + Alpha-D-Ribose 1-phosphate => Phosphate + Nicotinate D-ribonucleoside  (cytosol)
   Genes: EIY80485_1

Subsystem: NAD Metabolism